# Cardiolipin Biosynthesis CL(14:0/16:0/20:5(5Z,8Z,11Z,14Z,17Z)/14:0) (SMP0199898, PW201591)

Organism: Homo sapiens
Category: Metabolic

## Description
Cardiolipin (CL) is an important component of the inner mitochondrial membrane where it constitutes about 20% of the total lipid composition. It is essential for the optimal function of numerous enzymes that are involved in mitochondrial energy metabolism (Wikipedia). Cardiolipin biosynthesis occurs mainly in the mitochondria, but there also exists an alternative synthesis route for CDP-diacylglycerol that takes place in the endoplasmic reticulum. This second route may supplement this pathway. All membrane-localized enzymes are coloured dark green in the image. First, dihydroxyacetone phosphate (or glycerone phosphate) from glycolysis is used by the cytosolic enzyme glycerol-3-phosphate dehydrogenase [NAD(+)] to synthesize sn-glycerol 3-phosphate. Second, the mitochondrial outer membrane enzyme glycerol-3-phosphate acyltransferase esterifies an acyl-group to the sn-1 position of sn-glycerol 3-phosphate to form 1-acyl-sn-glycerol 3-phosphate (lysophosphatidic acid or LPA). Third, the enzyme 1-acyl-sn-glycerol-3-phosphate acyltransferase converts LPA into phosphatidic acid (PA or 1,2-diacyl-sn-glycerol 3-phosphate) by esterifying an acyl-group to the sn-2 position of the glycerol backbone. PA is then transferred to the inner mitochondrial membrane to continue cardiolipin synthesis. Fourth, magnesium-dependent phosphatidate cytidylyltransferase catalyzes the conversion of PA into CDP-diacylglycerol. Fifth, CDP-diacylglycerol--glycerol-3-phosphate 3-phosphatidyltransferase synthesizes phosphatidylglycerophosphate (PGP). Sixth, phosphatidylglycerophosphatase and protein-tyrosine phosphatase dephosphorylates PGP to form phosphatidylglycerol (PG). Last, cardiolipin synthase catalyzes the synthesis of cardiolipin by transferring a phosphatidyl group from a second CDP-diacylglycerol to PG. It requires a divalent metal cation cofactor.

## Reactions among these elements
1. Dihydroxyacetone phosphate + NADH => Glycerol 3-phosphate + NAD; catalyst: Glycerol-3-phosphate dehydrogenase [NAD(+)], cytoplasmic (GPD1)
2. CDP-DG(14:0/16:0) + Glycerol 3-phosphate => PGP(14:0/16:0) + Cytidine monophosphate; catalyst: CDP-diacylglycerol--glycerol-3-phosphate 3-phosphatidyltransferase, mitochondrial
3. Tetradecanoyl-CoA  + Glycerol 3-phosphate => Coenzyme A + LysoPA(14:0/0:0); catalyst: Glycerol-3-phosphate acyltransferase (GPAM), glycerol-3-phosphate acyltransferase

## Proteins
Glycerol-3-phosphate dehydrogenase [NAD(+)], cytoplasmic (GPD1, P21695); 1-Acyl-sn-glycerol-3-phosphate acyltransferase epsilon (AGPAT5, Q9NUQ2); Phosphatidate cytidylyltransferase 2 (CDS2, O95674); CDP-diacylglycerol--glycerol-3-phosphate 3-phosphatidyltransferase, mitochondrial (PGS1, Q32NB8); Phosphatidylglycerophosphatase and protein-tyrosine phosphatase 1 (PTPMT1, Q8WUK0); Cardiolipin synthase (CRLS1, Q9UJA2); Glycerol-3-phosphate acyltransferase

## Genes in the diagram
GPAM

## Metabolites
CDP-DG(14:0/16:0); Coenzyme A; Cytidine monophosphate; Cytidine triphosphate; Dihydroxyacetone phosphate; Glycerol 3-phosphate; Hydrogen Ion; LysoPA(14:0/0:0); NAD; NADH; PA(14:0/16:0); PG(16:0/16:0); PGP(14:0/16:0); Phosphate; Pyrophosphate; Tetradecanoyl-CoA ; Water

## References
PMID 16678169, PMID 21173190, PMID 22409430, PMID 16460752, PMID 24549054, PMID 7772607, PMID 14702039, PMID 17974005